Glycolysis / Gluconeogenesis in Lactiplantibacillus plantarum
Subsystem of Lactobacillus plantarum strain C410L1 (Tjmoutinho/Lactobacillus), a genome-scale metabolic model of Lactiplantibacillus plantarum. It holds 22 reactions and 45 genes.
The model file names no subsystems; reactions are grouped by the subsystem or pathway that their identifiers have in BiGG, VMH, KEGG or MetaCyc, so a group may be only a fragment of its pathway.

- ATP + Oxaloacetate => ADP + CO2 + Phosphoenolpyruvate in the cytosol. ATP:oxaloacetate carboxy-lyase (transphosphorylating;phosphoenolpyruvate-forming) (EC 4.1.1.49), encoded by 1590_._310_._peg_._2652.
- Oxaloacetate + ITP <=> CO2 + Phosphoenolpyruvate + IDP in the cytosol. ITP:oxaloacetate carboxy-lyase (adding ITP; phosphoenolpyruvate-forming) (EC 4.1.1.32), encoded by 1590_._310_._peg_._1129.
- ATP + Pyruvate <=> ADP + Phosphoenolpyruvate + H+ in the cytosol. ATP:pyruvate 2-O-phosphotransferase (EC 2.7.1.40), encoded by 1590_._310_._peg_._884.
- 2-Phospho-D-glycerate <=> H2O + Phosphoenolpyruvate in the cytosol. 2-phospho-D-glycerate hydro-lyase (phosphoenolpyruvate-forming) (EC 4.2.1.11), encoded by 1590_._310_._peg_._1875 or 1590_._310_._peg_._862 or 1590_._310_._peg_._863.
- H2O + Salicin-6P => beta-D-Glucose 6-phosphate + Saligenin in the cytosol. Salicin 6-phosphate glucohydrolase (EC 3.2.1.86), encoded by (1590_._310_._peg_._1289 or 1590_._310_._peg_._134 or 1590_._310_._peg_._135 or 1590_._310_._peg_._2568 or 1590_._310_._peg_._2569 or 1590_._310_._peg_._2572 or 1590_._310_._peg_._2901 or 1590_._310_._peg_._2998) or (1590_._310_._peg_._1289 or 1590_._310_._peg_._134 or 1590_._310_._peg_._135 or 1590_._310_._peg_._2568 or 1590_._310_._peg_._2569 or 1590_._310_._peg_._2572 or 1590_._310_._peg_._2901 or 1590_._310_._peg_._2998).
- beta-D-Glucose 6-phosphate <=> D-fructose-6-phosphate in the cytosol. beta-D-Glucose 6-phosphate ketol-isomerase (EC 5.3.1.9), encoded by 1590_._310_._peg_._354.
- ATP + beta-D-Glucose <=> ADP + H+ + beta-D-Glucose 6-phosphate in the cytosol. ATP:beta-D-glucose 6-phosphotransferase (EC 2.7.1.1, 2.7.1.2), encoded by 1590_._310_._peg_._1166.
- D-glucose-6-phosphate <=> beta-D-Glucose 6-phosphate in the cytosol. alpha-D-Glucose 6-phosphate ketol-isomerase (EC 5.1.3.15, 5.3.1.9), encoded by 1590_._310_._peg_._354.
- NAD + Phosphate + Glyceraldehyde3-phosphate <=> NADH + H+ + 1,3-Bisphospho-D-glycerate in the cytosol. D-Glyceraldehyde-3-phosphate:NAD+ oxidoreductase(phosphorylating) (EC 1.2.1.12, 1.2.1.59), encoded by 1590_._310_._peg_._1878.
- ATP + 3-Phosphoglycerate <=> ADP + 1,3-Bisphospho-D-glycerate in the cytosol. ATP:3-phospho-D-glycerate 1-phosphotransferase (EC 2.7.2.3), encoded by 1590_._310_._peg_._1877.
- Oxaloacetate + GTP => CO2 + GDP + Phosphoenolpyruvate in the cytosol. GTP:oxaloacetate carboxy-lyase (adding GTP;phosphoenolpyruvate-forming) (EC 4.1.1.32), encoded by 1590_._310_._peg_._1129.
- NAD + L-Lactate <=> NADH + Pyruvate + H+ in the cytosol. (S)-Lactate:NAD+ oxidoreductase (EC 1.1.1.27), encoded by (1590_._310_._peg_._1469 or 1590_._310_._peg_._1563 or 1590_._310_._peg_._1595 or 1590_._310_._peg_._2042 or 1590_._310_._peg_._2166 or 1590_._310_._peg_._3206 or 1590_._310_._peg_._485) or (1590_._310_._peg_._1469 or 1590_._310_._peg_._1563 or 1590_._310_._peg_._1595 or 1590_._310_._peg_._2042 or 1590_._310_._peg_._2166 or 1590_._310_._peg_._3206 or 1590_._310_._peg_._485).
- Pyruvate + TPP + H+ => CO2 + 2-Hydroxyethyl-ThPP in the cytosol. pyruvate:thiamin diphosphate acetaldehydetransferase (decarboxylating) (EC 1.2.4.1, 2.2.1.6, 4.1.1.1), encoded by 1590_._310_._peg_._1674 or (1590_._310_._peg_._655 and 1590_._310_._peg_._656).
- Lipoamide + 2-Hydroxyethyl-ThPP <=> TPP + S-Acetyldihydrolipoamide in the cytosol. 2-(alpha-Hydroxyethyl)thiamine diphosphate:lipoamide (EC 1.2.4.1), encoded by 1590_._310_._peg_._655 and 1590_._310_._peg_._656.
- Acetyl-CoA + Dihydrolipoamide <=> CoA + S-Acetyldihydrolipoamide in the cytosol. acetyl-CoA:enzyme N6-(dihydrolipoyl)lysine S-acetyltransferase (EC 2.3.1.12), encoded by 1590_._310_._peg_._657.
- Glyceraldehyde3-phosphate <=> Glycerone-phosphate in the cytosol. D-glyceraldehyde-3-phosphate aldose-ketose-isomerase (EC 5.3.1.1), encoded by 1590_._310_._peg_._1876.
- H2O + Arbutin-6P => Quinol + beta-D-Glucose 6-phosphate in the cytosol. Arbutin 6-phosphate glucohydrolase (EC 3.2.1.86), encoded by (1590_._310_._peg_._1289 or 1590_._310_._peg_._134 or 1590_._310_._peg_._135 or 1590_._310_._peg_._2568 or 1590_._310_._peg_._2569 or 1590_._310_._peg_._2572 or 1590_._310_._peg_._2901 or 1590_._310_._peg_._2998) or (1590_._310_._peg_._1289 or 1590_._310_._peg_._134 or 1590_._310_._peg_._135 or 1590_._310_._peg_._2568 or 1590_._310_._peg_._2569 or 1590_._310_._peg_._2572 or 1590_._310_._peg_._2901 or 1590_._310_._peg_._2998).
- 2-Phospho-D-glycerate <=> 3-Phosphoglycerate in the cytosol. 2-Phospho-D-glycerate 2,3-phosphomutase (EC 5.4.2.1, 5.4.2.11, 5.4.2.12), encoded by 1590_._310_._peg_._1991 or 1590_._310_._peg_._2851.
- NAD + Ethanol <=> NADH + H+ + Acetaldehyde in the cytosol. Ethanol:NAD+ oxidoreductase (EC 1.1.1.1, 1.1.1.71), encoded by (1590_._310_._peg_._1085 or 1590_._310_._peg_._2185 or 1590_._310_._peg_._2500 or 1590_._310_._peg_._2971 or 1590_._310_._peg_._55) or (1590_._310_._peg_._1085 or 1590_._310_._peg_._2185 or 1590_._310_._peg_._2500 or 1590_._310_._peg_._2971 or 1590_._310_._peg_._55).
- H2O + NAD + Acetaldehyde => NADH + Acetate + 2 H+ in the cytosol. Acetaldehyde:NAD+ oxidoreductase (EC 1.2.1.3, 1.2.1.5), encoded by 1590_._310_._peg_._2437.
- Glucose-1-phosphate <=> D-glucose-6-phosphate in the cytosol. alpha-D-Glucose 1-phosphate 1,6-phosphomutase (EC 5.4.2.2, 5.4.2.5), encoded by 1590_._310_._peg_._1898 or (1590_._310_._peg_._2422 or 1590_._310_._peg_._2450 or 1590_._310_._peg_._2876).
- D-Glucose <=> beta-D-Glucose in the cytosol. D-glucose 1-epimerase (EC 5.1.3.3), encoded by 1590_._310_._peg_._1844 or 1590_._310_._peg_._2592 or 1590_._310_._peg_._2875.

Genes: 1590_._310_._peg_._2652, 1590_._310_._peg_._655, 1590_._310_._peg_._656, 1590_._310_._peg_._1129, 1590_._310_._peg_._884, 1590_._310_._peg_._1289, 1590_._310_._peg_._134, 1590_._310_._peg_._135, 1590_._310_._peg_._2568, 1590_._310_._peg_._2569, 1590_._310_._peg_._2572, 1590_._310_._peg_._2901, 1590_._310_._peg_._2998, 1590_._310_._peg_._1878, 1590_._310_._peg_._2437, 1590_._310_._peg_._354, 1590_._310_._peg_._1469, 1590_._310_._peg_._1563, 1590_._310_._peg_._1595, 1590_._310_._peg_._2042, 1590_._310_._peg_._2166, 1590_._310_._peg_._3206, 1590_._310_._peg_._485, 1590_._310_._peg_._1876, 1590_._310_._peg_._657, 1590_._310_._peg_._1166, 1590_._310_._peg_._1877, 1590_._310_._peg_._1991, 1590_._310_._peg_._2851, 1590_._310_._peg_._1085, 1590_._310_._peg_._2185, 1590_._310_._peg_._2500, 1590_._310_._peg_._2971, 1590_._310_._peg_._55, 1590_._310_._peg_._1674, 1590_._310_._peg_._1875, 1590_._310_._peg_._862, 1590_._310_._peg_._863, 1590_._310_._peg_._1898, 1590_._310_._peg_._2422, 1590_._310_._peg_._2450, 1590_._310_._peg_._2876, 1590_._310_._peg_._1844, 1590_._310_._peg_._2592, 1590_._310_._peg_._2875